Glycerophospholipid metabolism in Staphylococcus aureus M0001
Subsystem of AGORA2 Staphylococcus aureus M0001, a genome-scale metabolic model of Staphylococcus aureus M0001, version 2.01. It holds 157 reactions and 22 genes.

reaction | equation | compartment | EC | gene rule | PMID
anteisoheptadecanoyl-UDP-glucosyltransferase (monoglucosyl) | 1,2-Dianteisoheptadecanoyl-sn-glycerol + UDPglucose <-> H+ + Monoglucosyl-1,2 dianteisoheptadecanoylglycerol + UDP | cytosol | - | SWC_RS06775 | -
anteisoheptadecanoyl-UDP-glucosyltransferase (diglucosyl) | Monoglucosyl-1,2 dianteisoheptadecanoylglycerol + UDPglucose <-> Diglucosyl-1,2 dianteisoheptadecanoylglycerol + H+ + UDP | cytosol | - | SWC_RS06775 | -
14-methyl-hexa-decanoyl-ACP[acyl-carrier-protein] transferase | 14-methyl-hexa-decanoyl-ACP + CoA <-> acyl carrier protein + fa12coa,Anteiso-C17:0 CoA Anteisoheptadecanoyl-CoA | cytosol | 2.3.1.180 | SWC_RS07825 | -
2-methylbutanoyl-CoA[acyl-carrier-protein] transferase | 2-methylbutanoyl-CoA(4-) + acyl carrier protein <-> 2-methylbutanoyl-ACP,2-methylbutyryl-ACP + CoA | cytosol | 2.3.1.180 | SWC_RS07825 | -
12-methyl-tetra-decanoyl-ACP[acyl-carrier-protein] transferase | 12-methyl-tetra-decanoyl-ACP + CoA <-> acyl carrier protein + fa4coa,Anteiso-C15:0 CoA Anteisopentadecanoyl-CoA | cytosol | 2.3.1.180 | SWC_RS07825 | -
2-methylpropionyl-CoA[acyl-carrier-protein] transferase | acyl carrier protein + isobutyryl-CoA(4-) <-> 2-methylpropionyl-ACP,isobutyryl-ACP + CoA | cytosol | 2.3.1.180 | SWC_RS07825 | -
14-methyl-pentadecanoyl-ACP[acyl-carrier-protein] transferase | 14-methyl-pentadecanoyl-ACP + CoA <-> acyl carrier protein + fa6coa,Iso-C16:0 CoA Isohexadecanoyl-CoA | cytosol | 2.3.1.180 | SWC_RS07825 | -
15-methyl-hexa-decanoyl-ACP[acyl-carrier-protein] transferase | 15-methyl-hexa-decanoyl-ACP + CoA <-> acyl carrier protein + fa11coa, Iso-C17:0 CoA Isoheptadecanoyl-CoA | cytosol | 2.3.1.180 | SWC_RS07825 | -
13-methyl-tetra-decanoyl-ACP[acyl-carrier-protein] transferase | 13-methyl-tetra-decanoyl-ACP + CoA <-> acyl carrier protein + fa3coa,Iso-C15:0 CoA Isopentadecanoyl-CoA | cytosol | 2.3.1.180 | SWC_RS07825 | -
12-methyl-tridecanoyl-ACP[acyl-carrier-protein] transferase | 12-methyl-tridecanoyl-ACP + CoA <-> acyl carrier protein + fa1coa,Iso-C14:0 CoA Isotetradecanoyl-CoA | cytosol | 2.3.1.180 | SWC_RS07825 | -
3-methylbutanoyl-CoA[acyl-carrier-protein] transferase | acyl carrier protein + Isovaleryl-CoA <-> 3-methylbutanoyl-ACP,isovaleryl-ACP + CoA | cytosol | 2.3.1.180 | SWC_RS07825 | -
hexadecanoyl-ACP[acyl-carrier-protein] transferase | CoA + Palmitoyl-ACP (n-C16:0ACP) <-> acyl carrier protein + Palmitoyl-CoA (n-C16:0CoA) | cytosol | 2.3.1.180 | SWC_RS07825 | -
stearyl-ACP[acyl-carrier-protein] transferase | CoA + Octadecanoyl-ACP (n-C18:0ACP) <-> acyl carrier protein + Stearoyl-CoA (n-C18:0CoA) | cytosol | 2.3.1.180 | SWC_RS07825 | -
tetradecanoyl-ACP[acyl-carrier-protein] transferase | CoA + Myristoyl-ACP (n-C14:0ACP) <-> acyl carrier protein + Tetradecanoyl-CoA (n-C14:0CoA) | cytosol | 2.3.1.180 | SWC_RS07825 | -
myristoyl-1-acylglycerol-3-phosphate O-acyltransferase | 1-tetradecanoyl-sn-glycerol 3-phosphate + Tetradecanoyl-CoA (n-C14:0CoA) -> CoA + 1,2-ditetradecanoyl-sn-glycerol 3-phosphate | cytosol | 2.3.1.51 | SWC_RS10255 | -
CDP-diacylglycerol synthetase (n-C14:0) | CTP + H+ + 1,2-ditetradecanoyl-sn-glycerol 3-phosphate -> CDP-1,2-ditetradecanoylglycerol + Diphosphate | cytosol | 2.7.7.41 | SWC_RS07985 | -
Phosphatidylglycerol synthase (n-C14:0) | CDP-1,2-ditetradecanoylglycerol + Glycerol 3-phosphate -> CMP + H+ + Phosphatidylglycerophosphate (ditetradecanoyl, n-C14:0) | cytosol | 2.7.8.5 | SWC_RS08095 | -
stearoyl-1-acylglycerol-3-phosphate O-acyltransferase | 1-octadecanoyl-sn-glycerol 3-phosphate + Stearoyl-CoA (n-C18:0CoA) -> CoA + 1,2-dioctadecanoyl-sn-glycerol 3-phosphate | cytosol | 2.3.1.51 | SWC_RS10255 | -
CDP-diacylglycerol synthetase (n-C18:0) | CTP + H+ + 1,2-dioctadecanoyl-sn-glycerol 3-phosphate -> CDP-1,2-dioctadecanoylglycerol + Diphosphate | cytosol | 2.7.7.41 | SWC_RS07985 | -
Phosphatidylglycerol synthase (n-C18:0) | CDP-1,2-dioctadecanoylglycerol + Glycerol 3-phosphate -> CMP + H+ + Phosphatidylglycerophosphate (dioctadecanoyl, n-C18:0) | cytosol | 2.7.8.5 | SWC_RS08095 | -
phosphatidylglycerol phosphate phosphatase (n-C18:0) | H2O + Phosphatidylglycerophosphate (dioctadecanoyl, n-C18:0) -> Phosphatidylglycerol (dioctadecanoyl, n-C18:0) + phosphate | cytosol | 3.1.3.27 | - | -
stearoyl-cardiolipin synthase | 2 Phosphatidylglycerol (dioctadecanoyl, n-C18:0) <-> cardiolipin (tetraoctadecanoyl, n-C18:0) + Glycerol | cytosol | 2.7.8.- | SWC_RS11855 or SWC_RS08275 | -
myristoyl-cardiolipin synthase | 2 Phosphatidylglycerol (ditetradecanoyl, n-C14:0) <-> cardiolipin (tetratetradecanoyl, n-C14:0) + Glycerol | cytosol | 2.7.8.- | SWC_RS11855 or SWC_RS08275 | -
palmitoyl-cardiolipin synthase | 2 Phosphatidylglycerol (dihexadecanoyl, n-C16:0) <-> cardiolipin (tetrahexadecanoyl, n-C16:0) + Glycerol | cytosol | 2.7.8.- | SWC_RS08275 or SWC_RS11855 | -
anteisopentadecanoyl-cardiolipin synthase | 2 Phosphatidylglycerol (12-methyl-tetradecanoyl, anteiso-C15) <-> cardiolipin (12-methyl-tetradecanoyl, anteiso-C15) + Glycerol | cytosol | 2.7.8.- | SWC_RS08275 or SWC_RS11855 | -
anteisoheptadecanoyl-cardiolipin synthase | 2 Phosphatidylglycerol (14-methyl-hexadecanoyl, anteiso-C17) <-> cardiolipin (14-methyl-hexadecanoyl, anteiso-C17) + Glycerol | cytosol | 2.7.8.- | SWC_RS11855 or SWC_RS08275 | -
isotetradecanoyl-cardiolipin synthase | 2 Phosphatidylglycerol (12-methyltridecanoyl, iso-C14) <-> cardiolipin (12-methyl-tridecanoyl, iso-C14) + Glycerol | cytosol | 2.7.8.- | SWC_RS08275 or SWC_RS11855 | -
isopentadecanoyl-cardiolipin synthase | 2 Phosphatidylglycerol (13-methyltetradecanoyl, iso-C15) <-> cardiolipin (13-methyl-tetradecanoyl, iso-C15) + Glycerol | cytosol | 2.7.8.- | SWC_RS11855 or SWC_RS08275 | -
isohexadecanoyl-cardiolipin synthase | 2 Phosphatidylglycerol (14-methylpentadecanoyl, iso-C16) <-> cardiolipin (14-methyl-pentadecanoyl, iso-C16) + Glycerol | cytosol | 2.7.8.- | SWC_RS08275 or SWC_RS11855 | -
isoheptadecanoyl-cardiolipin synthase | 2 Phosphatidylglycerol (15-methyl-hexadecanoyl, iso-C17) <-> cardiolipin (15-methyl-hexadecanoyl, iso-C17) + Glycerol | cytosol | 2.7.8.- | SWC_RS08275 or SWC_RS11855 | -
Glycerol Kinase | ATP + Glycerol -> ADP + Glycerol 3-phosphate + H+ | cytosol | 2.7.1.30 | SWC_RS08175 | -
glycerol-3-phosphate acyltransferase (C12:0) | Dodecanoyl-ACP (n-C12:0ACP) + Glycerol 3-phosphate -> 1-acyl-sn-glycerol 3-phosphate(2-) + acyl carrier protein | cytosol | 2.3.1.15 | SWC_RS07820 and SWC_RS08450 | -
1-tetradecanoyl-sn-glycerol 3-phosphate O-acyltransferase (n-C12:0) | 1-acyl-sn-glycerol 3-phosphate(2-) + Dodecanoyl-ACP (n-C12:0ACP) -> acyl carrier protein + 1,2-didodecanoyl-sn-glycerol 3-phosphate | cytosol | 2.3.1.51 | SWC_RS10255 | -
CDP-diacylglycerol synthetase (n-C12:0) | CTP + H+ + 1,2-didodecanoyl-sn-glycerol 3-phosphate -> CDP-1,2-didodecanoylglycerol + Diphosphate | cytosol | 2.7.7.41 | SWC_RS07985 | -
Phosphatidylglycerol synthase (n-C12:0) | CDP-1,2-didodecanoylglycerol + Glycerol 3-phosphate -> CMP + H+ + Phosphatidylglycerophosphate (didodecanoyl, n-C12:0) | cytosol | 2.7.8.5 | SWC_RS08095 | -
Lysophospholipase L1 (2-acylglycerophosphotidate, n-C12:0) | 1-acyl-sn-glycerol 3-phosphate(2-) + H2O -> laurate + Glycerol 3-phosphate + H+ | cytosol | 3.1.1.5 | SWC_RS10435 or SWC_RS08185 | -
glycerol-3-phosphate acyltransferase (C14:0) | Glycerol 3-phosphate + Myristoyl-ACP (n-C14:0ACP) -> 1-tetradecanoyl-sn-glycerol 3-phosphate + acyl carrier protein | cytosol | 2.3.1.15 | SWC_RS07820 and SWC_RS08450 | -
1-tetradecanoyl-sn-glycerol 3-phosphate O-acyltransferase (n-C14:0) | 1-tetradecanoyl-sn-glycerol 3-phosphate + Myristoyl-ACP (n-C14:0ACP) -> acyl carrier protein + 1,2-ditetradecanoyl-sn-glycerol 3-phosphate | cytosol | 2.3.1.51 | SWC_RS10255 | -
Lysophospholipase L1 (2-acylglycerophosphotidate, n-C14:0) | 1-tetradecanoyl-sn-glycerol 3-phosphate + H2O -> Glycerol 3-phosphate + H+ + tetradecanoate (n-C14:0) | cytosol | 3.1.1.5 | SWC_RS10435 or SWC_RS08185 | -
glycerol-3-phosphate acyltransferase (C14:1) | Glycerol 3-phosphate + cis-tetradec-7-enoyl-[acyl-carrier protein] (n-C14:1) -> 1-tetradec-7-enoyl-sn-glycerol 3-phosphate + acyl carrier protein | cytosol | 2.3.1.15 | SWC_RS08450 and SWC_RS07820 | -
1-tetradec-7-enoyl-sn-glycerol 3-phosphate O-acyltransferase (n-C14:1) | 1-tetradec-7-enoyl-sn-glycerol 3-phosphate + cis-tetradec-7-enoyl-[acyl-carrier protein] (n-C14:1) -> acyl carrier protein + 1,2-ditetradec-7-enoyl-sn-glycerol 3-phosphate | cytosol | 2.3.1.51 | SWC_RS10255 | -
CDP-diacylglycerol synthetase (n-C14:1) | CTP + H+ + 1,2-ditetradec-7-enoyl-sn-glycerol 3-phosphate -> CDP-1,2-ditetradec-7-enoylglycerol + Diphosphate | cytosol | 2.7.7.41 | SWC_RS07985 | -
Phosphatidylglycerol synthase (n-C14:1) | CDP-1,2-ditetradec-7-enoylglycerol + Glycerol 3-phosphate -> CMP + H+ + Phosphatidylglycerophosphate (ditetradec-7-enoyl, n-C14:1) | cytosol | 2.7.8.5 | SWC_RS08095 | -
Lysophospholipase L1 (2-acylglycerophosphotidate, n-C14:1) | 1-tetradec-7-enoyl-sn-glycerol 3-phosphate + H2O -> Glycerol 3-phosphate + H+ + tetradecenoate (n-C14:1) | cytosol | 3.1.1.5 | SWC_RS10435 or SWC_RS08185 | -
glycerol-3-phosphate acyltransferase (C16:0) | Glycerol 3-phosphate + Palmitoyl-ACP (n-C16:0ACP) -> 1-hexadecanoyl-sn-glycerol 3-phosphate + acyl carrier protein | cytosol | 2.3.1.15 | SWC_RS08450 and SWC_RS07820 | -
palmitoyl-1-acylglycerol-3-phosphate O-acyltransferase | 1-hexadecanoyl-sn-glycerol 3-phosphate + Palmitoyl-CoA (n-C16:0CoA) -> CoA + 1,2-dihexadecanoyl-sn-glycerol 3-phosphate | cytosol | 2.3.1.51 | SWC_RS10255 | -
CDP-diacylglycerol synthetase (n-C16:0) | CTP + H+ + 1,2-dihexadecanoyl-sn-glycerol 3-phosphate -> CDP-1,2-dihexadecanoylglycerol + Diphosphate | cytosol | 2.7.7.41 | SWC_RS07985 | -
Phosphatidylglycerol synthase (n-C16:0) | CDP-1,2-dihexadecanoylglycerol + Glycerol 3-phosphate -> CMP + H+ + Phosphatidylglycerophosphate (dihexadecanoyl, n-C16:0) | cytosol | 2.7.8.5 | SWC_RS08095 | -
1-hexadecanoyl-sn-glycerol 3-phosphate O-acyltransferase (n-C16:0) | 1-hexadecanoyl-sn-glycerol 3-phosphate + Palmitoyl-ACP (n-C16:0ACP) -> acyl carrier protein + 1,2-dihexadecanoyl-sn-glycerol 3-phosphate | cytosol | 2.3.1.51 | SWC_RS10255 | -
Lysophospholipase L1 (2-acylglycerophosphotidate, n-C16:0) | 1-hexadecanoyl-sn-glycerol 3-phosphate + H2O -> Glycerol 3-phosphate + H+ + Hexadecanoate (n-C16:0) | cytosol | 3.1.1.5 | SWC_RS08185 or SWC_RS10435 | -
glycerol-3-phosphate acyltransferase (C16:1) | Glycerol 3-phosphate + cis-hexadec-9-enoyl-[acyl-carrier protein] (n-C16:1) -> 1-hexadec-9-enoyl-sn-glycerol 3-phosphate + acyl carrier protein | cytosol | 2.3.1.15 | SWC_RS08450 and SWC_RS07820 | -
1-hexadec-7-enoyl-sn-glycerol 3-phosphate O-acyltransferase (n-C16:1) | 1-hexadec-9-enoyl-sn-glycerol 3-phosphate + cis-hexadec-9-enoyl-[acyl-carrier protein] (n-C16:1) -> acyl carrier protein + 1,2-dihexadec-9-enoyl-sn-glycerol 3-phosphate | cytosol | 2.3.1.51 | SWC_RS10255 | -
CDP-diacylglycerol synthetase (n-C16:1) | CTP + H+ + 1,2-dihexadec-9-enoyl-sn-glycerol 3-phosphate -> CDP-1,2-dihexadec-9-enoylglycerol + Diphosphate | cytosol | 2.7.7.41 | SWC_RS07985 | -
Phosphatidylglycerol synthase (n-C16:1) | CDP-1,2-dihexadec-9-enoylglycerol + Glycerol 3-phosphate -> CMP + H+ + Phosphatidylglycerophosphate (dihexadec-9-enoyl, n-C16:1) | cytosol | 2.7.8.5 | SWC_RS08095 | -
Lysophospholipase L1 (2-acylglycerophosphotidate, n-C16:1) | 1-hexadec-9-enoyl-sn-glycerol 3-phosphate + H2O -> Glycerol 3-phosphate + H+ + Hexadecenoate (n-C16:1) | cytosol | 3.1.1.5 | SWC_RS08185 or SWC_RS10435 | -
glycerol-3-phosphate acyltransferase (C18:0) | Glycerol 3-phosphate + Octadecanoyl-ACP (n-C18:0ACP) -> 1-octadecanoyl-sn-glycerol 3-phosphate + acyl carrier protein | cytosol | 2.3.1.15 | SWC_RS08450 and SWC_RS07820 | -
1-octadecanoyl-sn-glycerol 3-phosphate O-acyltransferase (n-C18:0) | 1-octadecanoyl-sn-glycerol 3-phosphate + Octadecanoyl-ACP (n-C18:0ACP) -> acyl carrier protein + 1,2-dioctadecanoyl-sn-glycerol 3-phosphate | cytosol | 2.3.1.51 | SWC_RS10255 | -
Lysophospholipase L1 (2-acylglycerophosphotidate, n-C18:0) | 1-octadecanoyl-sn-glycerol 3-phosphate + H2O -> Glycerol 3-phosphate + H+ + octadecanoate (n-C18:0) | cytosol | 3.1.1.5 | SWC_RS08185 or SWC_RS10435 | -
glycerol-3-phosphate acyltransferase (C18:1) | Glycerol 3-phosphate + cis-octadec-11-enoyl-[acyl-carrier protein] (n-C18:1) -> 1-octadec-11-enoyl-sn-glycerol 3-phosphate + acyl carrier protein | cytosol | 2.3.1.15 | SWC_RS07820 and SWC_RS08450 | -
1-octadec-7-enoyl-sn-glycerol 3-phosphate O-acyltransferase (n-C18:1) | 1-octadec-11-enoyl-sn-glycerol 3-phosphate + cis-octadec-11-enoyl-[acyl-carrier protein] (n-C18:1) -> acyl carrier protein + 1,2-dioctadec-11-enoyl-sn-glycerol 3-phosphate | cytosol | 2.3.1.51 | SWC_RS10255 | -
CDP-diacylglycerol synthetase (n-C18:1) | CTP + H+ + 1,2-dioctadec-11-enoyl-sn-glycerol 3-phosphate -> CDP-1,2-dioctadec-11-enoylglycerol + Diphosphate | cytosol | 2.7.7.41 | SWC_RS07985 | -
Phosphatidylglycerol synthase (n-C18:1) | CDP-1,2-dioctadec-11-enoylglycerol + Glycerol 3-phosphate -> CMP + H+ + Phosphatidylglycerophosphate (dioctadec-11-enoyl, n-C18:1) | cytosol | 2.7.8.5 | SWC_RS08095 | -
Lysophospholipase L1 (2-acylglycerophosphotidate, n-C18:1) | 1-octadec-11-enoyl-sn-glycerol 3-phosphate + H2O -> Glycerol 3-phosphate + H+ + octadecenoate (n-C18:1) | cytosol | 3.1.1.5 | SWC_RS08185 or SWC_RS10435 | -
anteisopentadecanoyl-glycerol-3-phosphate O-acyltransferase | fa4coa,Anteiso-C15:0 CoA Anteisopentadecanoyl-CoA + Glycerol 3-phosphate + H+ -> 1-anteisopentadecanoyl-sn-glycerol 3-phosphate (12-methyl-tetradecanoyl, anteiso-C15) + CoA | cytosol | 2.3.1.15 | SWC_RS07820 and SWC_RS08450 | -
anteisopentadecanoyl-1-acylglycerol-3-phosphate O-acyltransferase | 1-anteisopentadecanoyl-sn-glycerol 3-phosphate (12-methyl-tetradecanoyl, anteiso-C15) + fa4coa,Anteiso-C15:0 CoA Anteisopentadecanoyl-CoA -> CoA + H+ + 1,2-dianteisopentadecanoyl-sn-glycerol 3-phosphate (12-methyl-tetradecanoyl, anteiso-C15) | cytosol | 2.3.1.51 | SWC_RS10255 | -
anteisopentadecanoyl-phosphatidate cytidylyltransferase | CTP + H+ + 1,2-dianteisopentadecanoyl-sn-glycerol 3-phosphate (12-methyl-tetradecanoyl, anteiso-C15) -> CDP-1,2-dianteisopentadecanoylglycerol (12-methyl-tetradecanoyl, anteiso-C15) + Diphosphate | cytosol | 2.7.7.41 | SWC_RS07985 | -
anteisopentadecanoyl-CDPdiacylglycerolsn-glycerol-3-phosphate 3-phosphatidyltransferase | CDP-1,2-dianteisopentadecanoylglycerol (12-methyl-tetradecanoyl, anteiso-C15) + Glycerol 3-phosphate -> CMP + H+ + Phosphatidylglycerophosphate (12-methyl-tetradecanoyl, anteiso-C15) | cytosol | 2.7.8.5 | SWC_RS08095 | -
anteisoheptadecanoyl-glycerol-3-phosphate O-acyltransferase | fa12coa,Anteiso-C17:0 CoA Anteisoheptadecanoyl-CoA + Glycerol 3-phosphate -> 1-anteisoheptadecanoyl-sn-glycerol 3-phosphate (14-methyl-hexadecanoyl, anteiso-C17) + CoA | cytosol | 2.3.1.15 | SWC_RS07820 and SWC_RS08450 | -
anteisoheptadecanoyl-1-acylglycerol-3-phosphate O-acyltransferase | 1-anteisoheptadecanoyl-sn-glycerol 3-phosphate (14-methyl-hexadecanoyl, anteiso-C17) + fa12coa,Anteiso-C17:0 CoA Anteisoheptadecanoyl-CoA -> CoA + 1,2-dianteisoheptadecanoyl-sn-glycerol 3-phosphate (14-methyl-hexadecanoyl, anteiso-C17) | cytosol | 2.3.1.51 | SWC_RS10255 | -
anteisoheptadecanoyl-phosphatidate cytidylyltransferase | CTP + H+ + 1,2-dianteisoheptadecanoyl-sn-glycerol 3-phosphate (14-methyl-hexadecanoyl, anteiso-C17) -> CDP-1,2-dianteisoheptadecanoylglycerol (14-methyl-hexadecanoyl, anteiso-C17) + Diphosphate | cytosol | 2.7.7.41 | SWC_RS07985 | -
anteisoheptadecanoyl-CDPdiacylglycerolsn-glycerol-3-phosphate 3-phosphatidyltransferase | CDP-1,2-dianteisoheptadecanoylglycerol (14-methyl-hexadecanoyl, anteiso-C17) + Glycerol 3-phosphate -> CMP + H+ + Phosphatidylglycerophosphate (14-methyl-hexadecanoyl, anteiso-C17) | cytosol | 2.7.8.5 | SWC_RS08095 | -
anteisoheptadecanoyl-Phosphatidylglycerophosphate phosphohydrolase | H2O + Phosphatidylglycerophosphate (14-methyl-hexadecanoyl, anteiso-C17) -> Phosphatidylglycerol (14-methyl-hexadecanoyl, anteiso-C17) + phosphate | cytosol | 3.1.3.27 | - | -
anteisoheptadecanoyl-CDPdiacylglycerol-serine O-phosphatidyltransferase | CDP-1,2-dianteisoheptadecanoylglycerol (14-methyl-hexadecanoyl, anteiso-C17) + L-serine -> CMP + H+ + Phosphatidylserine (14-methyl-hexadecanoyl, anteiso-C17) | cytosol | 2.7.8.8 | - | -
anteisoheptadecanoyl-phosphatidylserine decarboxylase | H+ + Phosphatidylserine (14-methyl-hexadecanoyl, anteiso-C17) -> CO2 + Phosphatidylethanolamine (14-methyl-hexadecanoyl, anteiso-C17) | cytosol | 4.1.1.65 | - | -
isotetradecanoyl-glycerol-3-phosphate O-acyltransferase | Glycerol 3-phosphate + H+ + fa1coa,Iso-C14:0 CoA Isotetradecanoyl-CoA -> 1-isotetradecanoyl-sn-glycerol 3-phosphate (12-methyl-tridecanoyl, iso-C14) + CoA | cytosol | 2.3.1.15 | SWC_RS08450 and SWC_RS07820 | -
isotetradecanoyl-1-acylglycerol-3-phosphate O-acyltransferase | 1-isotetradecanoyl-sn-glycerol 3-phosphate (12-methyl-tridecanoyl, iso-C14) + fa1coa,Iso-C14:0 CoA Isotetradecanoyl-CoA -> CoA + H+ + 1,2-diisotetradecanoyl-sn-glycerol 3-phosphate (12-methyl-tridecanoyl, iso-C14) | cytosol | 2.3.1.51 | SWC_RS10255 | -
isotetradecanoyl-phosphatidate cytidylyltransferase | CTP + H+ + 1,2-diisotetradecanoyl-sn-glycerol 3-phosphate (12-methyl-tridecanoyl, iso-C14) -> CDP-1,2-diisotetradecanoylglycerol (12-methyl-tridecanoyl, iso-C14) + Diphosphate | cytosol | 2.7.7.41 | SWC_RS07985 | -
isotetradecanoyl-CDPdiacylglycerolsn-glycerol-3-phosphate 3-phosphatidyltransferase | CDP-1,2-diisotetradecanoylglycerol (12-methyl-tridecanoyl, iso-C14) + Glycerol 3-phosphate -> CMP + H+ + Phosphatidylglycerophosphate (12-methyltridecanoyl, iso-C14) | cytosol | 2.7.8.5 | SWC_RS08095 | -
isopentadecanoyl-glycerol-3-phosphate O-acyltransferase | Glycerol 3-phosphate + H+ + fa3coa,Iso-C15:0 CoA Isopentadecanoyl-CoA -> 1-isopentadecanoyl-sn-glycerol 3-phosphate (13-methyl-tetradecanoyl, iso-C15) + CoA | cytosol | 2.3.1.15 | SWC_RS08450 and SWC_RS07820 | -
isopentadecanoyl-1-acylglycerol-3-phosphate O-acyltransferase | 1-isopentadecanoyl-sn-glycerol 3-phosphate (13-methyl-tetradecanoyl, iso-C15) + fa3coa,Iso-C15:0 CoA Isopentadecanoyl-CoA -> CoA + H+ + 1,2-diisopentadecanoyl-sn-glycerol 3-phosphate (13-methyl-tetradecanoyl, iso-C15) | cytosol | 2.3.1.51 | SWC_RS10255 | -
isopentadecanoyl-phosphatidate cytidylyltransferase | CTP + H+ + 1,2-diisopentadecanoyl-sn-glycerol 3-phosphate (13-methyl-tetradecanoyl, iso-C15) -> CDP-1,2-diisopentadecanoylglycerol (13-methyl-tetradecanoyl, iso-C15) + Diphosphate | cytosol | 2.7.7.41 | SWC_RS07985 | -
isopentadecanoyl-CDPdiacylglycerolsn-glycerol-3-phosphate 3-phosphatidyltransferase | CDP-1,2-diisopentadecanoylglycerol (13-methyl-tetradecanoyl, iso-C15) + Glycerol 3-phosphate -> CMP + H+ + Phosphatidylglycerophosphate (13-methyltetradecanoyl, iso-C15) | cytosol | 2.7.8.5 | SWC_RS08095 | -
isohexadecanoyl-glycerol-3-phosphate O-acyltransferase | Glycerol 3-phosphate + H+ + fa6coa,Iso-C16:0 CoA Isohexadecanoyl-CoA -> 1-isohexadecanoyl-sn-glycerol 3-phosphate (14-methyl-pentadecanoyl, iso-C16) + CoA | cytosol | 2.3.1.15 | SWC_RS07820 and SWC_RS08450 | -
isohexadecanoyl-1-acylglycerol-3-phosphate O-acyltransferase | 1-isohexadecanoyl-sn-glycerol 3-phosphate (14-methyl-pentadecanoyl, iso-C16) + fa6coa,Iso-C16:0 CoA Isohexadecanoyl-CoA -> CoA + H+ + 1,2-diisohexadecanoyl-sn-glycerol 3-phosphate (14-methyl-pentadecanoyl, iso-C16) | cytosol | 2.3.1.51 | SWC_RS10255 | -
isohexadecanoyl-phosphatidate cytidylyltransferase | CTP + H+ + 1,2-diisohexadecanoyl-sn-glycerol 3-phosphate (14-methyl-pentadecanoyl, iso-C16) -> CDP-1,2-diisohexadecanoylglycerol (14-methyl-pentadecanoyl, iso-C16) + Diphosphate | cytosol | 2.7.7.41 | SWC_RS07985 | -
isohexadecanoyl-CDPdiacylglycerolsn-glycerol-3-phosphate 3-phosphatidyltransferase | CDP-1,2-diisohexadecanoylglycerol (14-methyl-pentadecanoyl, iso-C16) + Glycerol 3-phosphate -> CMP + H+ + Phosphatidylglycerophosphate (14-methylpentadecanoyl, iso-C16) | cytosol | 2.7.8.5 | SWC_RS08095 | -
isoheptadecanoyl-glycerol-3-phosphate O-acyltransferase | Glycerol 3-phosphate + fa11coa, Iso-C17:0 CoA Isoheptadecanoyl-CoA -> 1-isoheptadecanoyl-sn-glycerol 3-phosphate (15-methyl-hexadecanoyl, iso-C17) + CoA | cytosol | 2.3.1.15 | SWC_RS08450 and SWC_RS07820 | -
isoheptadecanoyl-1-acylglycerol-3-phosphate O-acyltransferase | 1-isoheptadecanoyl-sn-glycerol 3-phosphate (15-methyl-hexadecanoyl, iso-C17) + fa11coa, Iso-C17:0 CoA Isoheptadecanoyl-CoA -> CoA + 1,2-diisoheptadecanoyl-sn-glycerol 3-phosphate (15-methyl-hexadecanoyl, iso-C17) | cytosol | 2.3.1.51 | SWC_RS10255 | -
isoheptadecanoyl-phosphatidate cytidylyltransferase | CTP + H+ + 1,2-diisoheptadecanoyl-sn-glycerol 3-phosphate (15-methyl-hexadecanoyl, iso-C17) -> CDP-1,2-diisoheptadecanoylglycerol (15-methyl-hexadecanoyl, iso-C17) + Diphosphate | cytosol | 2.7.7.41 | SWC_RS07985 | -
isoheptadecanoyl-CDPdiacylglycerolsn-glycerol-3-phosphate 3-phosphatidyltransferase | CDP-1,2-diisoheptadecanoylglycerol (15-methyl-hexadecanoyl, iso-C17) + Glycerol 3-phosphate -> CMP + H+ + Phosphatidylglycerophosphate (15-methyl-hexadecanoyl, iso-C17) | cytosol | 2.7.8.5 | SWC_RS08095 | -
isoheptadecanoyl-Phosphatidylglycerophosphate phosphohydrolase | H2O + Phosphatidylglycerophosphate (15-methyl-hexadecanoyl, iso-C17) -> Phosphatidylglycerol (15-methyl-hexadecanoyl, iso-C17) + phosphate | cytosol | 3.1.3.27 | - | -
isoheptadecanoyl-CDPdiacylglycerol-serine O-phosphatidyltransferase | CDP-1,2-diisoheptadecanoylglycerol (15-methyl-hexadecanoyl, iso-C17) + L-serine -> CMP + H+ + Phosphatidylserine (15-methyl-hexadecanoyl, iso-C17) | cytosol | 2.7.8.8 | - | -
isoheptadecanoyl-phosphatidylserine decarboxylase | H+ + Phosphatidylserine (15-methyl-hexadecanoyl, iso-C17) -> CO2 + Phosphatidylethanolamine (15-methyl-hexadecanoyl, iso-C17) | cytosol | 4.1.1.65 | - | -
glycerol-3-phosphate cytidylyltransferase | CTP + Glycerol 3-phosphate + H+ -> CDPglycerol + Diphosphate | cytosol | 2.7.7.39 | SWC_RS04775 | -
Glycerol-3-Phosphate Dehydrogenase (NAD) | Glycerol 3-phosphate + NAD+ <-> Dihydroxyacetone phosphate + H+ + NADH | cytosol | 1.1.1.94 | SWC_RS09030 | -
Alkaline Phosphatase | Dihydroxyacetone phosphate + H2O -> glycerone + phosphate | cytosol | 3.1.3.1 | SWC_RS14495 | -
glycerol-3-phosphate dehydrogenase (NADP) | Glycerol 3-phosphate + NADP+ -> Dihydroxyacetone phosphate + H+ + NADPH | cytosol | 1.1.1.94 | SWC_RS09030 | -
glycerol-3-phosphate dehydrogenase (ubiquinone-8) | Glycerol 3-phosphate + Ubiquinone-8 -> Dihydroxyacetone phosphate + Ubiquinol-8 | cytosol | 1.1.99.5 | SWC_RS08180 | -
glycerol-3-phosphate dehydrogenase (menaquinone-8) | Glycerol 3-phosphate + Menaquinone 8 -> Dihydroxyacetone phosphate + Menaquinol 8 | cytosol | 1.1.99.5 | SWC_RS08180 | -
glycerol-3-phosphate dehydrogenase (demethylmenaquinone-8) | 2-Demethylmenaquinone 8 + Glycerol 3-phosphate -> 2-Demethylmenaquinol 8 + Dihydroxyacetone phosphate | cytosol | 1.1.99.5 | SWC_RS08180 | -
glycerol 3 phosphate dehydrogenase FAD irreversible | FAD + Glycerol 3-phosphate -> Dihydroxyacetone phosphate + FADH2 | cytosol | - | SWC_RS08180 | -
Phosphatidylserine syntase (n-C18:0) | CDP-1,2-dioctadecanoylglycerol + L-serine -> CMP + H+ + phosphatidylserine (dioctadecanoyl, n-C18:0) | cytosol | 2.7.8.8 | - | -
Phosphatidylserine decarboxylase (n-C18:0) | H+ + phosphatidylserine (dioctadecanoyl, n-C18:0) -> CO2 + phosphatidylethanolamine (dioctadecanoyl, n-C18:0) | cytosol | 4.1.1.65 | - | -
anteisopentadecanoyl-UDP-glucosyltransferase (monoglucosyl) | 1,2-Dianteisopentadecanoyl-sn-glycerol + UDPglucose <-> H+ + Monoglucosyl-1,2 dianteisopentadecanoylglycerol + UDP | cytosol | - | SWC_RS06775 | -
anteisopentadecanoyl-UDP-glucosyltransferase (diglucosyl) | Monoglucosyl-1,2 dianteisopentadecanoylglycerol + UDPglucose <-> Diglucosyl-1,2 dianteisopentadecanoylglycerol + H+ + UDP | cytosol | - | SWC_RS06775 | -
6-carboxyhexanoate-CoA ligase | ATP + CoA + Pimelate -> AMP + Pimeloyl-CoA + Diphosphate | cytosol | 6.2.1.14 | - | -
diacylglycerol kinase (n-C12:0) | 1,2-Diacyl-sn-glycerol (didodecanoyl, n-C12:0) + ATP -> ADP + H+ + 1,2-didodecanoyl-sn-glycerol 3-phosphate | cytosol | 2.7.1.107 | SWC_RS09525 | -
diacylglycerol kinase (n-C14:0) | 1,2-Diacyl-sn-glycerol (ditetradecanoyl, n-C14:0) + ATP -> ADP + H+ + 1,2-ditetradecanoyl-sn-glycerol 3-phosphate | cytosol | 2.7.1.107 | SWC_RS09525 | -
diacylglycerol kinase (n-C14:1) | 1,2-Diacyl-sn-glycerol (ditetradec-7-enoyl, n-C14:1) + ATP -> ADP + H+ + 1,2-ditetradec-7-enoyl-sn-glycerol 3-phosphate | cytosol | 2.7.1.107 | SWC_RS09525 | -
diacylglycerol kinase (n-C16:0) | 1,2-Diacyl-sn-glycerol (dihexadecanoyl, n-C16:0) + ATP -> ADP + H+ + 1,2-dihexadecanoyl-sn-glycerol 3-phosphate | cytosol | 2.7.1.107 | SWC_RS09525 | -
diacylglycerol kinase (n-C16:1) | 1,2-Diacyl-sn-glycerol (dihexadec-9-enoyl, n-C16:1) + ATP -> ADP + H+ + 1,2-dihexadec-9-enoyl-sn-glycerol 3-phosphate | cytosol | 2.7.1.107 | SWC_RS09525 | -
diacylglycerol kinase (n-C18:0) | 1,2-Diacyl-sn-glycerol (dioctadecanoyl, n-C18:0) + ATP -> ADP + H+ + 1,2-dioctadecanoyl-sn-glycerol 3-phosphate | cytosol | 2.7.1.107 | SWC_RS09525 | -
diacylglycerol kinase (n-C18:1) | 1,2-Diacyl-sn-glycerol (dioctadec-11-enoyl, n-C18:1) + ATP -> ADP + H+ + 1,2-dioctadec-11-enoyl-sn-glycerol 3-phosphate | cytosol | 2.7.1.107 | SWC_RS09525 | -
Glycerophosphodiester Phosphodiesterase (Glycerophosphocholine) | sn-Glycero-3-phosphocholine + H2O -> Choline + Glycerol 3-phosphate + H+ | cytosol | 3.1.4.2, 3.1.4.46 | (SWC_RS07275 or SWC_RS15085) or (SWC_RS10225 or SWC_RS15985 or SWC_RS06495) | -
anteisoheptadecanoyl-Diacylglycerol kinase | 1,2-Dianteisoheptadecanoyl-sn-glycerol + ATP -> ADP + H+ + 1,2-dianteisoheptadecanoyl-sn-glycerol 3-phosphate (14-methyl-hexadecanoyl, anteiso-C17) | cytosol | 2.7.1.107 | SWC_RS09525 | -
anteisopentadecanoyl-Diacylglycerol kinase | 1,2-Dianteisopentadecanoyl-sn-glycerol + ATP -> ADP + H+ + 1,2-dianteisopentadecanoyl-sn-glycerol 3-phosphate (12-methyl-tetradecanoyl, anteiso-C15) | cytosol | 2.7.1.107 | SWC_RS09525 | -
isoheptadecanoyl-Diacylglycerol kinase | 1,2-Diisoheptadecanoyl-sn-glycerol + ATP -> ADP + H+ + 1,2-diisoheptadecanoyl-sn-glycerol 3-phosphate (15-methyl-hexadecanoyl, iso-C17) | cytosol | 2.7.1.107 | SWC_RS09525 | -
isohexadecanoyl-Diacylglycerol kinase | 1,2-Diisohexadecanoyl-sn-glycerol + ATP -> ADP + H+ + 1,2-diisohexadecanoyl-sn-glycerol 3-phosphate (14-methyl-pentadecanoyl, iso-C16) | cytosol | 2.7.1.107 | SWC_RS09525 | -
isopentadecanoyl-Diacylglycerol kinase | 1,2-Diisopentadecanoyl-sn-glycerol + ATP -> ADP + H+ + 1,2-diisopentadecanoyl-sn-glycerol 3-phosphate (13-methyl-tetradecanoyl, iso-C15) | cytosol | 2.7.1.107 | SWC_RS09525 | -
isotetradecanoyl-Diacylglycerol kinase | 1,2-Diisotetradecanoyl-sn-glycerol + ATP -> ADP + H+ + 1,2-diisotetradecanoyl-sn-glycerol 3-phosphate (12-methyl-tridecanoyl, iso-C14) | cytosol | 2.7.1.107 | SWC_RS09525 | -
Lysophospholipase L1 (2-acylglycerophosphoethanolamine, n-C12:0) | 1-Acyl-sn-glycero-3-phosphoethanolamine (n-C12:0) + H2O -> laurate + sn-Glycero-3-phosphoethanolamine + H+ | cytosol | 3.1.1.5 | SWC_RS10435 or SWC_RS08185 | -
Glycerophosphodiester phosphodiesterase (Glycerophosphoethanolamine) | sn-Glycero-3-phosphoethanolamine + H2O -> Ethanolamine + Glycerol 3-phosphate + H+ | cytosol | 3.1.4.46 | (SWC_RS07275 or SWC_RS15085) or (SWC_RS06495 or SWC_RS10225 or SWC_RS15985) | -
Lysophospholipase L1 (2-acylglycerophosphoethanolamine, n-C14:0) | 1-Acyl-sn-glycero-3-phosphoethanolamine (n-C14:0) + H2O -> sn-Glycero-3-phosphoethanolamine + H+ + tetradecanoate (n-C14:0) | cytosol | 3.1.1.5 | SWC_RS10435 or SWC_RS08185 | -
Lysophospholipase L1 (2-acylglycerophosphoethanolamine, n-C14:1) | 1-Acyl-sn-glycero-3-phosphoethanolamine (n-C14:1) + H2O -> sn-Glycero-3-phosphoethanolamine + H+ + tetradecenoate (n-C14:1) | cytosol | 3.1.1.5 | SWC_RS10435 or SWC_RS08185 | -
Lysophospholipase L1 (2-acylglycerophosphoethanolamine, n-C16:0) | 1-Acyl-sn-glycero-3-phosphoethanolamine (n-C16:0) + H2O -> sn-Glycero-3-phosphoethanolamine + H+ + Hexadecanoate (n-C16:0) | cytosol | 3.1.1.5 | SWC_RS08185 or SWC_RS10435 | -
Lysophospholipase L1 (2-acylglycerophosphoethanolamine, n-C16:1) | 1-Acyl-sn-glycero-3-phosphoethanolamine (n-C16:1) + H2O -> sn-Glycero-3-phosphoethanolamine + H+ + Hexadecenoate (n-C16:1) | cytosol | 3.1.1.5 | SWC_RS08185 or SWC_RS10435 | -
Lysophospholipase L1 (2-acylglycerophosphoethanolamine, n-C18:0) | 1-Acyl-sn-glycero-3-phosphoethanolamine (n-C18:0) + H2O -> sn-Glycero-3-phosphoethanolamine + H+ + octadecanoate (n-C18:0) | cytosol | 3.1.1.5 | SWC_RS08185 or SWC_RS10435 | -
Lysophospholipase L1 (2-acylglycerophosphoethanolamine, n-C18:1) | 1-Acyl-sn-glycero-3-phosphoethanolamine (n-C18:1) + H2O -> sn-Glycero-3-phosphoethanolamine + H+ + octadecenoate (n-C18:1) | cytosol | 3.1.1.5 | SWC_RS10435 or SWC_RS08185 | -
Lysophospholipase L1 (2-acylglycerophosphoglycerol, n-C12:0) | 1-Acyl-sn-glycero-3-phosphoglycerol (n-C12:0) + H2O -> laurate + Glycerophosphoglycerol + H+ | cytosol | 3.1.1.5 | SWC_RS08185 or SWC_RS10435 | -
Glycerophosphodiester phosphodiesterase (Glycerophosphoglycerol) | Glycerophosphoglycerol + H2O -> Glycerol 3-phosphate + Glycerol + H+ | cytosol | 3.1.4.46 | (SWC_RS07275 or SWC_RS15085) or (SWC_RS06495 or SWC_RS10225 or SWC_RS15985) | -
Lysophospholipase L1 (2-acylglycerophosphoglycerol, n-C14:0) | 1-Acyl-sn-glycero-3-phosphoglycerol (n-C14:0) + H2O -> Glycerophosphoglycerol + H+ + tetradecanoate (n-C14:0) | cytosol | 3.1.1.5 | SWC_RS10435 or SWC_RS08185 | -
Lysophospholipase L1 (2-acylglycerophosphoglycerol, n-C14:1) | 1-Acyl-sn-glycero-3-phosphoglycerol (n-C14:1) + H2O -> Glycerophosphoglycerol + H+ + tetradecenoate (n-C14:1) | cytosol | 3.1.1.5 | SWC_RS08185 or SWC_RS10435 | -
Lysophospholipase L1 (2-acylglycerophosphoglycerol, n-C16:0) | 1-Acyl-sn-glycero-3-phosphoglycerol (n-C16:0) + H2O -> Glycerophosphoglycerol + H+ + Hexadecanoate (n-C16:0) | cytosol | 3.1.1.5 | SWC_RS10435 or SWC_RS08185 | -
Lysophospholipase L1 (2-acylglycerophosphoglycerol, n-C16:1) | 1-Acyl-sn-glycero-3-phosphoglycerol (n-C16:1) + H2O -> Glycerophosphoglycerol + H+ + Hexadecenoate (n-C16:1) | cytosol | 3.1.1.5 | SWC_RS10435 or SWC_RS08185 | -
Lysophospholipase L1 (2-acylglycerophosphoglycerol, n-C18:0) | 1-Acyl-sn-glycero-3-phosphoglycerol (n-C18:0) + H2O -> Glycerophosphoglycerol + H+ + octadecanoate (n-C18:0) | cytosol | 3.1.1.5 | SWC_RS10435 or SWC_RS08185 | -
Lysophospholipase L1 (2-acylglycerophosphoglycerol, n-C18:1) | 1-Acyl-sn-glycero-3-phosphoglycerol (n-C18:1) + H2O -> Glycerophosphoglycerol + H+ + octadecenoate (n-C18:1) | cytosol | 3.1.1.5 | SWC_RS08185 or SWC_RS10435 | -
Lysophospholipase L2 (2-acylglycerophosphotidate, n-C12:0) | 2-dodecanoyl-sn-glycerol 3-phosphate + H2O -> laurate + Glycerol 3-phosphate + 2 H+ | cytosol | 3.1.1.5 | SWC_RS08185 or SWC_RS10435 | -
Lysophospholipase L2 (2-acylglycerophosphotidate, n-C14:0) | 2-tetradecanoyl-sn-glycerol 3-phosphate + H2O -> Glycerol 3-phosphate + 2 H+ + tetradecanoate (n-C14:0) | cytosol | 3.1.1.5 | SWC_RS10435 or SWC_RS08185 | -
Lysophospholipase L2 (2-acylglycerophosphotidate, n-C14:1) | 2-tetradec-7-enoyl-sn-glycerol 3-phosphate + H2O -> Glycerol 3-phosphate + 2 H+ + tetradecenoate (n-C14:1) | cytosol | 3.1.1.5 | SWC_RS10435 or SWC_RS08185 | -
Lysophospholipase L2 (2-acylglycerophosphotidate, n-C16:0) | 2-hexadecanoyl-sn-glycerol 3-phosphate + H2O -> Glycerol 3-phosphate + 2 H+ + Hexadecanoate (n-C16:0) | cytosol | 3.1.1.5 | SWC_RS08185 or SWC_RS10435 | -
Lysophospholipase L2 (2-acylglycerophosphotidate, n-C16:1) | 2-hexadec-9-enoyl-sn-glycerol 3-phosphate + H2O -> Glycerol 3-phosphate + 2 H+ + Hexadecenoate (n-C16:1) | cytosol | 3.1.1.5 | SWC_RS08185 or SWC_RS10435 | -
Lysophospholipase L2 (2-acylglycerophosphotidate, n-C18:0) | 2-octadecanoyl-sn-glycerol 3-phosphate + H2O -> Glycerol 3-phosphate + 2 H+ + octadecanoate (n-C18:0) | cytosol | 3.1.1.5 | SWC_RS10435 or SWC_RS08185 | -
Lysophospholipase L2 (2-acylglycerophosphotidate, n-C18:1) | 2-octadec-11-enoyl-sn-glycerol 3-phosphate + H2O -> Glycerol 3-phosphate + 2 H+ + octadecenoate (n-C18:1) | cytosol | 3.1.1.5 | SWC_RS08185 or SWC_RS10435 | -
Lysophospholipase L2 (2-acylglycerophosphoethanolamine, n-C12:0) | 2-Acyl-sn-glycero-3-phosphoethanolamine (n-C12:0) + H2O -> laurate + sn-Glycero-3-phosphoethanolamine + H+ | cytosol | 3.1.1.5 | SWC_RS10435 or SWC_RS08185 | -
Lysophospholipase L2 (2-acylglycerophosphoethanolamine, n-C14:0) | 2-Acyl-sn-glycero-3-phosphoethanolamine (n-C14:0) + H2O -> sn-Glycero-3-phosphoethanolamine + H+ + tetradecanoate (n-C14:0) | cytosol | 3.1.1.5 | SWC_RS10435 or SWC_RS08185 | -
Lysophospholipase L2 (2-acylglycerophosphoethanolamine, n-C14:1) | 2-Acyl-sn-glycero-3-phosphoethanolamine (n-C14:1) + H2O -> sn-Glycero-3-phosphoethanolamine + H+ + tetradecenoate (n-C14:1) | cytosol | 3.1.1.5 | SWC_RS10435 or SWC_RS08185 | -
Lysophospholipase L2 (2-acylglycerophosphoethanolamine, n-C16:0) | 2-Acyl-sn-glycero-3-phosphoethanolamine (n-C16:0) + H2O -> sn-Glycero-3-phosphoethanolamine + H+ + Hexadecanoate (n-C16:0) | cytosol | 3.1.1.5 | SWC_RS08185 or SWC_RS10435 | -
Lysophospholipase L2 (2-acylglycerophosphoethanolamine, n-C16:1) | 2-Acyl-sn-glycero-3-phosphoethanolamine (n-C16:1) + H2O -> sn-Glycero-3-phosphoethanolamine + H+ + Hexadecenoate (n-C16:1) | cytosol | 3.1.1.5 | SWC_RS08185 or SWC_RS10435 | -
Lysophospholipase L2 (2-acylglycerophosphoethanolamine, n-C18:0) | 2-Acyl-sn-glycero-3-phosphoethanolamine (n-C18:0) + H2O -> sn-Glycero-3-phosphoethanolamine + H+ + octadecanoate (n-C18:0) | cytosol | 3.1.1.5 | SWC_RS08185 or SWC_RS10435 | -
Lysophospholipase L2 (2-acylglycerophosphoethanolamine, n-C18:1) | 2-Acyl-sn-glycero-3-phosphoethanolamine (n-C18:1) + H2O -> sn-Glycero-3-phosphoethanolamine + H+ + octadecenoate (n-C18:1) | cytosol | 3.1.1.5 | SWC_RS10435 or SWC_RS08185 | -
Lysophospholipase L2 (2-acylglycerophosphoglycerol, n-C12:0) | 2-Acyl-sn-glycero-3-phosphoglycerol (n-C12:0) + H2O -> laurate + Glycerophosphoglycerol + H+ | cytosol | 3.1.1.5 | SWC_RS10435 or SWC_RS08185 | -
Lysophospholipase L2 (2-acylglycerophosphoglycerol, n-C14:0) | 2-Acyl-sn-glycero-3-phosphoglycerol (n-C14:0) + H2O -> Glycerophosphoglycerol + H+ + tetradecanoate (n-C14:0) | cytosol | 3.1.1.5 | SWC_RS10435 or SWC_RS08185 | -
Lysophospholipase L2 (2-acylglycerophosphoglycerol, n-C14:1) | 2-Acyl-sn-glycero-3-phosphoglycerol (n-C14:1) + H2O -> Glycerophosphoglycerol + H+ + tetradecenoate (n-C14:1) | cytosol | 3.1.1.5 | SWC_RS08185 or SWC_RS10435 | -
Lysophospholipase L2 (2-acylglycerophosphoglycerol, n-C16:0) | 2-Acyl-sn-glycero-3-phosphoglycerol (n-C16:0) + H2O -> Glycerophosphoglycerol + H+ + Hexadecanoate (n-C16:0) | cytosol | 3.1.1.5 | SWC_RS10435 or SWC_RS08185 | -
Lysophospholipase L2 (2-acylglycerophosphoglycerol, n-C16:1) | 2-Acyl-sn-glycero-3-phosphoglycerol (n-C16:1) + H2O -> Glycerophosphoglycerol + H+ + Hexadecenoate (n-C16:1) | cytosol | 3.1.1.5 | SWC_RS10435 or SWC_RS08185 | -
Lysophospholipase L2 (2-acylglycerophosphoglycerol, n-C18:0) | 2-Acyl-sn-glycero-3-phosphoglycerol (n-C18:0) + H2O -> Glycerophosphoglycerol + H+ + octadecanoate (n-C18:0) | cytosol | 3.1.1.5 | SWC_RS10435 or SWC_RS08185 | -
Lysophospholipase L2 (2-acylglycerophosphoglycerol, n-C18:1) | 2-Acyl-sn-glycero-3-phosphoglycerol (n-C18:1) + H2O -> Glycerophosphoglycerol + H+ + octadecenoate (n-C18:1) | cytosol | 3.1.1.5 | SWC_RS10435 or SWC_RS08185 | -

Genes: SWC_RS07825, SWC_RS10255, SWC_RS06775, SWC_RS14495, SWC_RS11855, SWC_RS08275, SWC_RS09525, SWC_RS07985, SWC_RS07820, SWC_RS08450, SWC_RS04775, SWC_RS09030, SWC_RS08180, SWC_RS08175, SWC_RS07275, SWC_RS15085, SWC_RS10225, SWC_RS15985, SWC_RS06495, SWC_RS10435, SWC_RS08185, SWC_RS08095